Nucleotide metabolism in Homo sapiens
Subsystem of blankName (saracardoso/Metabolic_Models), a genome-scale metabolic model of Homo sapiens. It holds 118 reactions and 159 genes.

- dUDP + H2O → dUMP + H+ + Pi in the cytosol. MAR03965 (EC 3.6.1.23), encoded by DUT.
- ADP + dUDP ⇌ ATP + dUMP in the cytosol. MAR03968 (EC 2.7.4.9), encoded by DTYMK.
- ATP + H2O → AMP + H+ + PPi in the mitochondria. MAR03966 (EC 3.6.1.19), encoded by ITPA.
- CDP + GDP ⇌ CMP + GTP in the cytosol. MAR03967 (EC 2.7.4.14), encoded by CMPK1.
- ADP + H2O → AMP + H+ + Pi in the extracellular. MAR03999 (EC 3.6.1.5), encoded by ENTPD1 or ENTPD3 or ENTPD8. PMID 11278936. Closed in the default model.
- ADP + CDP ⇌ ATP + CMP in the cytosol. MAR04024 (EC 2.7.4.14, 2.7.4.25), encoded by CMPK1. PMID 10462544, 11912132, 132087, 7581800, 8867780.
- ADP + CDP ⇌ ATP + CMP in the mitochondria. MAR04026 (EC 2.7.4.14), encoded by CMPK2. PMID 10462544, 11912132, 132087, 7581800, 8867780.
- ATP + thymidine → ADP + dTMP + H+ in the cytosol. MAR04054 (EC 2.7.1.21), encoded by TK1. PMID 1063125, 14519855, 3457791.
- H2O + UTP → H+ + Pi + UDP in the extracellular. MAR04061 (EC 3.6.1.39, 3.6.1.5), encoded by ENTPD1 or ENTPD3 or ENTPD8. PMID 15652174, 16752921, 17095758.
- adenosine + ATP → ADP + AMP + H+ in the mitochondria. MAR04083, encoded by ADK or DCK. Closed in the default model.
- GTP + H2O → GDP + H+ + Pi in the extracellular. MAR04136 (EC 3.6.5.1, 3.6.5.2, 3.6.5.3, 3.6.5.4, 3.6.5.5, 3.6.5.6), encoded by ENTPD2 or DNM2 or DNM1L or EEF1A2 or DNM1 or ENTPD1 or EFL1 or EEF1A1 or GFM2 or EEF2 or ENTPD3 or GFM1 or CANT1 or TUFM or ENTPD5 or ENTPD8 or ENTPD4 or ENTPD6 or DNM3. PMID 15652174, 16752921, 17095758.
- ATP + cytidine → ADP + CMP + H+ in the cytosol. MAR04180 (EC 2.7.1.48), encoded by UCK1 or UCK2 or UCKL1. PMID 132087, 64250.
- ATP + H+ + sulfate → adenylyl sulfate + PPi in the cytosol. MAR04185 (EC 2.7.7.4), encoded by PAPSS1 or PAPSS2. PMID 10679223. Closed in the default model.
- adenylyl sulfate + ATP → ADP + H+ + PAPS in the cytosol. MAR04186 (EC 2.7.1.25), encoded by PAPSS1 or PAPSS2. PMID 10679223, 11931637.
- H2O + IDP → H+ + IMP + Pi in the extracellular. MAR04342 (EC 3.6.1.5, 3.6.1.6), encoded by ENTPD2 or ENTPD1 or ENTPD3 or CANT1 or ENTPD5 or ENTPD8 or ENTPD4 or ENTPD6. PMID 15652174, 16752921, 17095758. Closed in the default model.
- 5,6-Dihydrouracil + NAD+ ⇌ H+ + NADH + uracil in the cytosol. MAR04344 (EC 1.3.1.1), no gene assigned. PMID 1260500.
- 2-deoxy-D-ribose-1-phosphate + uracil ⇌ deoxyuridine + Pi in the cytosol. MAR04680 (EC 2.4.2.3), encoded by UPP2 or UPP1. PMID 14038100, 14156740, 6198074, 7838140.
- ATP + deoxyuridine → ADP + dUMP + H+ in the cytosol. MAR04641 (EC 2.7.1.21), encoded by TK1. PMID 1063125, 16630572, 3457791.
- ATP + thymidine → ADP + dTMP + H+ in the mitochondria. MAR04483 (EC 2.7.1.21), encoded by TK2. PMID 1063125, 14519855, 3457791. Closed in the default model.
- dCDP + H2O → dCMP + H+ + Pi in the cytosol. MAR04516 (EC 3.6.1.12), encoded by DCTPP1. PMID 6121703.
- dCMP + H2O → dUMP + NH3 in the cytosol. MAR04507 (EC 3.5.4.12), encoded by DCTD. PMID 8448179. Closed in the default model.
- dCDP + dGDP ⇌ dCMP + dGTP in the cytosol. MAR08450 (EC 2.7.4.14), encoded by CMPK1.
- 2 dCDP ⇌ dCMP + dCTP in the cytosol. MAR08452 (EC 2.7.4.14), encoded by CMPK1.
- dADP + dCDP ⇌ dATP + dCMP in the cytosol. MAR08454 (EC 2.7.4.14), encoded by CMPK1.
- 0.3 dATP + 0.2 dCTP + 0.2 dGTP + 0.3 dTTP → DNA + PPi in the cytosol. MAR07160 (EC 2.7.7.7), encoded by (POLE4 and POLE3) or (POLD1 and POLD3 and POLD2 and POLD4) or (POLA2 and POLA1) or (POLA2 and POLD1 and POLD3 and POLE2 and POLA1 and POLD2 and POLE4 and POLE3 and POLD4 and POLE) or REV3L or POLQ or POLB or POLI or RFC5 or TENT4A or POLK or POLM or POLN or MYBBP1A or POLG or POLL or POLH or POLG2.
- DNA + H2O → 0.3 dAMP + 0.2 dCMP + 0.2 dGMP + 0.3 dTMP + H+ in the cytosol. MAR07163 (EC 3.1.11.2), encoded by (RAD1 and RAD9A) or ATRIP or TREX2 or TREX1.
- dCDP + UDP ⇌ dCMP + UTP in the cytosol. MAR08456 (EC 2.7.4.14), encoded by CMPK1.
- CDP + dCDP ⇌ CTP + dCMP in the cytosol. MAR08463 (EC 2.7.4.14), encoded by CMPK1.
- 0.18 ATP + 0.3 CTP + 0.34 GTP + 0.18 UTP → PPi + RNA in the cytosol. MAR07161 (EC 2.7.7.6, 2.7.7.19, 2.7.7.52), encoded by (POLR3G or POLR3GL) and (PAPOLA or PAPOLG or TENT2 or PAPOLB) and (TUT7 or TUT4 or TUT1) and POLR2J and POLR3B and POLR2B and POLR3E and POLR1H and POLR1A and POLR2E and POLRMT and POLR2F and POLR3H and POLR2C and POLR2I and MTPAP and POLR1B and POLR3F and POLR1E and POLR2D and POLR2K and POLR3A and POLR3K and POLR2H and POLR2G and POLR3D and POLR1C and POLR2L and POLR2A and POLR3C and POLR1D. Closed in the default model.
- H2O + RNA → 0.18 AMP + 0.3 CMP + 0.34 GMP + H+ + 0.18 UMP in the cytosol. MAR07164 (EC 3.1.11.2), encoded by (RAD1 and RAD9A) or ATRIP or TREX2 or TREX1.
- CDP + UDP ⇌ CTP + UMP in the cytosol. MAR07863 (EC 2.7.4.14), encoded by CMPK1.
- 2 CDP ⇌ CMP + CTP in the cytosol. MAR08465 (EC 2.7.4.14), encoded by CMPK1.
- 2 UDP ⇌ UMP + UTP in the cytosol. MAR07865 (EC 2.7.4.14), encoded by CMPK1.
- GDP + UDP ⇌ GTP + UMP in the cytosol. MAR07867 (EC 2.7.4.14), encoded by CMPK1.
- dADP + UDP ⇌ dATP + UMP in the cytosol. MAR07869 (EC 2.7.4.14), encoded by CMPK1.
- CDP + dADP ⇌ CMP + dATP in the cytosol. MAR08469 (EC 2.7.4.14), encoded by CMPK1.
- dCDP + UDP ⇌ dCTP + UMP in the cytosol. MAR07871 (EC 2.7.4.14), encoded by CMPK1.
- CDP + dCDP ⇌ CMP + dCTP in the cytosol. MAR08471 (EC 2.7.4.14), encoded by CMPK1.
- dGDP + UDP ⇌ dGTP + UMP in the cytosol. MAR07873 (EC 2.7.4.14), encoded by CMPK1.
- CDP + dGDP ⇌ CMP + dGTP in the cytosol. MAR08448 (EC 2.7.4.14), encoded by CMPK1.
- CDP + UDP ⇌ CMP + UTP in the cytosol. MAR08467 (EC 2.7.4.14), encoded by CMPK1.
- ATP + deoxyguanosine → ADP + dGMP + H+ in the mitochondria. MAR04601 (EC 2.7.1.113), encoded by DGUOK. PMID 15748706.
- dADP + dGDP ⇌ dATP + dGMP in the mitochondria. MAR08481, no gene assigned.
- ATP + deoxyadenosine → ADP + dAMP + H+ in the cytosol. MAR04633 (EC 2.7.1.76), encoded by ADA. PMID 11812127, 202960.
- 10-formyl-THF + GAR → H+ + N-formyl-GAR + THF in the cytosol. MAR04806 (EC 2.1.2.2), encoded by GART. PMID 11381136, 4084560, 9265631.
- guanosine + H2O → NH3 + xanthosine in the cytosol. MAR05394 (EC 3.5.4.15), no gene assigned. PMID 10348987, 14725335. Closed in the default model.
- 0.18 ADP + 0.3 CDP + 0.34 GDP + 0.18 UDP → Pi + RNA in the cytosol. MAR07162 (EC 2.7.7.8), encoded by (POLR3G or POLR3GL) and (PAPOLA or PAPOLG or TENT2 or PAPOLB) and (TUT7 or TUT4 or TUT1) and POLR2J and POLR3B and POLR2B and POLR3E and POLR1H and POLR1A and POLR2E and POLRMT and POLR2F and POLR3H and POLR2C and POLR2I and MTPAP and POLR1B and POLR3F and POLR1E and POLR2D and POLR2K and POLR3A and POLR3K and POLR2H and POLR2G and POLR3D and POLR1C and POLR2L and POLR2A and POLR3C and POLR1D.
- AMP + H2O → adenosine + Pi in the lysosome. MAR07713 (EC 3.1.3.5), encoded by NT5C2 or NT5C1A or NT5C3A or NT5C or NT5E or NT5C3B or NT5C1B or NT5M or NT5C1B-RDH14. Closed in the default model.
- H2O + UMP → Pi + uridine in the lysosome. MAR07716 (EC 3.1.3.5), encoded by NT5C2 or NT5C1A or NT5C3A or NT5C or NT5E or NT5C3B or NT5C1B or NT5M or NT5C1B-RDH14. Closed in the default model.
- CMP + H2O → cytidine + Pi in the lysosome. MAR07721 (EC 3.1.3.5), encoded by NT5C2 or NT5C1A or NT5C3A or NT5C or NT5E or NT5C3B or NT5C1B or NT5M or NT5C1B-RDH14. Closed in the default model.
- dTMP + H2O → Pi + thymidine in the lysosome. MAR07725 (EC 3.1.3.-), encoded by NT5C2 or NT5C1A or NT5C3A or NT5C or NT5E or NT5C3B or NT5C1B or NT5M or NT5C1B-RDH14. Closed in the default model.
- GMP + H2O → guanosine + Pi in the lysosome. MAR07728 (EC 3.1.3.5), encoded by NT5C2 or NT5C1A or NT5C3A or NT5C or NT5E or NT5C3B or NT5C1B or NT5M or NT5C1B-RDH14. Closed in the default model.
- ADP + GDP ⇌ AMP + GTP in the cytosol. MAR07800 (EC 2.7.4.3), encoded by AK5.
- ADP + GDP ⇌ AMP + GTP in the mitochondria. MAR07801 (EC 2.7.4.10), encoded by AK3.
- 2 dADP → dAMP + dATP in the cytosol. MAR07802 (EC 2.7.4.3), encoded by AK5. Closed in the default model.
- 2 UDP ⇌ UMP + UTP in the nucleus. MAR07866 (EC 2.7.4.14), encoded by CMPK1.
- CDP + UDP ⇌ CTP + UMP in the nucleus. MAR07864 (EC 2.7.4.14), encoded by CMPK1.
- ADP + CTP → ATP + CDP in the nucleus. MAR07885 (EC 2.7.4.6), encoded by NME1-NME2 or NME1 or NME2. Closed in the default model.
- CDP + dGDP ⇌ CMP + dGTP in the nucleus. MAR08449 (EC 2.7.4.14), encoded by CMPK1.
- dGDP + UDP ⇌ dGTP + UMP in the nucleus. MAR07874 (EC 2.7.4.14), encoded by CMPK1.
- ADP + dGTP → ATP + dGDP in the nucleus. MAR07888 (EC 2.7.4.6), encoded by NME1-NME2 or NME1 or NME2. Closed in the default model.
- dCDP + dGDP ⇌ dCMP + dGTP in the nucleus. MAR08451 (EC 2.7.4.14), encoded by CMPK1.
- 2 dCDP ⇌ dCMP + dCTP in the nucleus. MAR08453 (EC 2.7.4.14), encoded by CMPK1.
- dADP + dCDP ⇌ dATP + dCMP in the nucleus. MAR08455 (EC 2.7.4.14), encoded by CMPK1.
- dADP + UDP ⇌ dATP + UMP in the nucleus. MAR07870 (EC 2.7.4.14), encoded by CMPK1.
- ADP + dATP → ATP + dADP in the nucleus. MAR07892 (EC 2.7.4.6), encoded by NME1-NME2 or NME1 or NME2. Closed in the default model.
- CDP + dADP ⇌ CMP + dATP in the nucleus. MAR08470 (EC 2.7.4.14), encoded by CMPK1.
- GDP + UDP ⇌ GTP + UMP in the nucleus. MAR07868 (EC 2.7.4.14), encoded by CMPK1.
- dCDP + UDP ⇌ dCTP + UMP in the nucleus. MAR07872 (EC 2.7.4.14), encoded by CMPK1.
- ADP + dCTP → ATP + dCDP in the nucleus. MAR07891 (EC 2.7.4.6), encoded by NME1-NME2 or NME1 or NME2. Closed in the default model.
- dCDP + UDP ⇌ dCMP + UTP in the nucleus. MAR08457 (EC 2.7.4.14), encoded by CMPK1.
- ADP + dCDP ⇌ ATP + dCMP in the nucleus. MAR08459 (EC 2.7.4.14), encoded by CMPK1.
- CDP + dCDP ⇌ CTP + dCMP in the nucleus. MAR08460 (EC 2.7.4.14), encoded by CMPK1.
- 2 CDP ⇌ CMP + CTP in the nucleus. MAR08466 (EC 2.7.4.14), encoded by CMPK1.
- dCDP + GDP ⇌ dCMP + GTP in the nucleus. MAR08462 (EC 2.7.4.14), encoded by CMPK1.
- ADP + dCMP + H+ ⇌ ATP + deoxycytidine in the nucleus. MAR08478 (EC 2.7.1.74), encoded by DCK.
- dCMP + H+ + UDP ⇌ deoxycytidine + UTP in the nucleus. MAR08479 (EC 2.7.1.74), encoded by DCK.
- deoxycytidine + H2O → deoxyuridine + NH3 in the nucleus. MAR08480 (EC 3.5.4.5), encoded by AICDA. Closed in the default model.
- ADP + UTP → ATP + UDP in the nucleus. MAR07884 (EC 2.7.4.6), encoded by NME1-NME2 or NME1 or NME2. Closed in the default model.
- CDP + UDP ⇌ CMP + UTP in the nucleus. MAR08468 (EC 2.7.4.14), encoded by CMPK1.
- CDP + dCDP ⇌ CMP + dCTP in the nucleus. MAR08472 (EC 2.7.4.14), encoded by CMPK1.
- ADP + UDP ⇌ ATP + UMP in the nucleus. MAR07876 (EC 2.7.4.14), encoded by CMPK1.
- ADP + CDP ⇌ ATP + CMP in the nucleus. MAR08458 (EC 2.7.4.14), encoded by CMPK1.
- CDP + GDP ⇌ CMP + GTP in the nucleus. MAR08464 (EC 2.7.4.14), encoded by CMPK1.
- ADP + UDP → ATP + UMP in the mitochondria. MAR07875 (EC 2.7.4.14), encoded by CMPK2. Closed in the default model.
- H2O + UMP → Pi + uridine in the mitochondria. MAR07717, encoded by NT5C2 or NT5C1A or NT5C3A or NT5C or NT5E or NT5C3B or NT5C1B or NT5M or NT5C1B-RDH14. Closed in the default model.
- ADP + dITP → ATP + dIDP in the cytosol. MAR07878 (EC 2.7.4.6), encoded by NME1-NME2 or NME3 or NME4 or NME5 or NME7 or NME6 or NME1 or NME2. Closed in the default model.
- dITP + H2O → dIMP + H+ + PPi in the cytosol. MAR07879 (EC 3.6.1.19), encoded by ITPA.
- dIMP + H2O → deoxyinosine + Pi in the cytosol. MAR07880 (EC 3.1.3.-), encoded by NT5C.
- ADP + dITP → ATP + dIDP in the nucleus. MAR07881 (EC 2.7.4.6), encoded by NME1-NME2 or NME1 or NME2. Closed in the default model.
- ADP + GTP → ATP + GDP in the nucleus. MAR07882 (EC 2.7.4.6), encoded by NME1-NME2 or NME1 or NME2. Closed in the default model.
- ADP + UTP → ATP + UDP in the mitochondria. MAR07883 (EC 2.7.4.6), encoded by NME1-NME2 or NME3 or NME4 or NME5 or NME7 or AK9 or NME6 or NME1 or NME2. Closed in the default model.
- ADP + dTTP → ATP + dTDP in the mitochondria. MAR07886 (EC 2.7.4.6), encoded by NME1-NME2 or NME3 or NME4 or NME5 or NME7 or AK9 or NME6 or NME1 or NME2. Closed in the default model.
- ADP + dTTP → ATP + dTDP in the nucleus. MAR07887 (EC 2.7.4.6), encoded by NME1-NME2 or NME1 or NME2. Closed in the default model.
- ADP + dUTP → ATP + dUDP in the nucleus. MAR07889 (EC 2.7.4.6), encoded by NME1-NME2 or NME1 or NME2. Closed in the default model.
- ADP + dCTP → ATP + dCDP in the mitochondria. MAR07890 (EC 2.7.4.6), encoded by NME1-NME2 or NME3 or NME4 or NME5 or NME7 or AK9 or NME6 or NME1 or NME2. Closed in the default model.
- ADP + ITP → ATP + IDP in the nucleus. MAR07893 (EC 2.7.4.6), encoded by NME1-NME2 or NME1 or NME2. Closed in the default model.
- cGMP + H2O → GMP + H+ in the nucleus. MAR08083 (EC 3.1.4.35), encoded by PDE4A or PDE8A or PDE6C or PDE4C or PDE10A or PDE8B or PDE4D or PDE1A or PDE1B or PDE11A or PDE6A or PDE6B or IL18BP or PDE5A or PDE6H or PDE3B or PDE1C or PDE6D or PDE9A or PDE7B or PDE3A or PDE4B or PDE6G or PDE2A or PDE7A. Closed in the default model.
- cGMP + H2O → GMP + H+ in the Golgi apparatus. MAR08085 (EC 3.1.4.17), encoded by PDE4A or PDE8A or PDE6C or PDE4C or PDE10A or PDE8B or PDE4D or PDE1A or PDE1B or PDE11A or PDE6A or PDE6B or IL18BP or PDE5A or PDE6H or PDE3B or PDE1C or PDE6D or PDE9A or PDE7B or PDE3A or PDE4B or PDE6G or PDE2A or PDE7A. Closed in the default model.
- cAMP + H2O → AMP + H+ in the Golgi apparatus. MAR08087 (EC 3.1.4.17), encoded by PDE4A or PDE8A or PDE6C or PDE4C or PDE10A or PDE8B or PDE4D or PDE1A or PDE1B or PDE11A or PDE6A or PDE6B or IL18BP or PDE5A or PDE6H or PDE3B or PDE1C or PDE6D or PDE9A or PDE7B or PDE3A or PDE4B or PDE6G or PDE2A or PDE7A. Closed in the default model.
- ADP-glucose + H2O → AMP + glucose-1-phosphate + 2 H+ in the cytosol. MAR08443 (EC 3.6.1.13), encoded by NUDT5 or ADPRM or NUDT9. Closed in the default model.
- ADP-mannose + H2O → AMP + 2 H+ + mannose-1-phosphate in the cytosol. MAR08444 (EC 3.6.1.13), encoded by NUDT5 or ADPRM or NUDT9. Closed in the default model.
- ATP + cytidine → ADP + CMP + H+ in the mitochondria. MAR08445, encoded by UCK1 or UCK2 or UCKL1.
- cytidine + H2O → NH3 + uridine in the nucleus. MAR08446 (EC 3.5.4.5), encoded by AICDA. Closed in the default model.
- dCDP + GDP → dCMP + GTP in the cytosol. MAR08461 (EC 2.7.4.3), encoded by AK5. Closed in the default model.
- deoxyadenosine + H2O → deoxyinosine + NH3 in the extracellular. MAR08473 (EC 3.5.4.4), encoded by ADA.
- ATP + 2 H2O → AMP + 2 H+ + 2 Pi in the extracellular. MAR08474 (EC 3.6.1.5, 3.6.1.6, 3.6.1.42), encoded by ENTPD2 or ENTPD1 or ENTPD3 or CANT1 or ENTPD5 or ENTPD8 or ENTPD4 or ENTPD6. Closed in the default model.
- ADP + dCMP + H+ ⇌ ATP + deoxycytidine in the mitochondria. MAR08477, encoded by DCK.
- H+ + NADPH + oxidized thioredoxin → NADP+ + thioredoxin in the mitochondria. MAR08482 (EC 1.8.1.9), encoded by TXNRD2 or TXNRD3 or TXNRD1. Closed in the default model.
- dUTP + H2O → dUMP + H+ + PPi in the nucleus. MAR08483 (EC 3.6.1.23), encoded by DUT.
- H2O + UDP → H+ + Pi + UMP in the Golgi apparatus. MAR08485 (EC 3.6.1.6), encoded by CANT1 or ENTPD4 or ENTPD6.
- adenosine + Pi ⇌ adenine + ribose-1-phosphate in the cytosol. MAR08486 (EC 2.4.2.1), encoded by PNP.
- H2O + UMP → Pi + uridine in the extracellular. MAR08487 (EC 3.1.3.5), encoded by NT5C3A or NT5E.
- H2O + XTP → H+ + PPi + xanthosine-5-phosphate in the cytosol. MAR08488 (EC 3.6.1.19), encoded by ITPA.
- H2O + ITP → H+ + IMP + PPi in the cytosol. MAR08489 (EC 3.6.1.19), encoded by ITPA.
- ATP + dUMP → ADP + dUDP in the mitochondria. MAR04640 (EC 2.7.4.4, 2.7.4.9), encoded by DTYMK. PMID 13363863, 13363863.
- ATP + deoxyuridine → ADP + dUMP + H+ in the mitochondria. MAR06625 (EC 2.7.1.21), encoded by TK2. Closed in the default model.
- dUMP + H2O → deoxyuridine + Pi in the mitochondria. MAR06626 (EC 3.1.3.-), encoded by NT5C or NT5M. Closed in the default model.

Genes: DUT, ITPA, CMPK1, DTYMK, ENTPD1, ENTPD3, ENTPD8, CMPK2, TK1, ADK, DCK, ENTPD2, DNM2, DNM1L, EEF1A2, DNM1, EFL1, EEF1A1, GFM2, EEF2, GFM1, CANT1, TUFM, ENTPD5, ENTPD4, ENTPD6, DNM3, UCK1, UCK2, UCKL1, PAPSS1, PAPSS2, TK2, DCTD, DCTPP1, DGUOK, ADA, UPP2, UPP1, GART, NT5C, NT5M, POLE4, POLE3, POLD1, POLD3, POLD2, POLD4, POLA2, POLA1, POLE2, POLE, REV3L, POLQ, POLB, POLI, RFC5, TENT4A, POLK, POLM, POLN, MYBBP1A, POLG, POLL, POLH, POLG2, POLR3G, POLR3GL, PAPOLA, PAPOLG, TENT2, PAPOLB, TUT7, TUT4, TUT1, POLR2J, POLR3B, POLR2B, POLR3E, POLR1H, POLR1A, POLR2E, POLRMT, POLR2F, POLR3H, POLR2C, POLR2I, MTPAP, POLR1B, POLR3F, POLR1E, POLR2D, POLR2K, POLR3A, POLR3K, POLR2H, POLR2G, POLR3D, POLR1C, POLR2L, POLR2A, POLR3C, POLR1D, RAD1, RAD9A, ATRIP, TREX2, TREX1, NT5C2, NT5C1A, NT5C3A, NT5E, NT5C3B, NT5C1B, NT5C1B-RDH14, AK5, AK3, NME1-NME2, NME3, NME4, NME5, NME7, NME6, NME1, NME2, AK9, PDE4A, PDE8A, PDE6C, PDE4C, PDE10A, PDE8B, PDE4D, PDE1A, PDE1B, PDE11A, PDE6A, PDE6B, IL18BP, PDE5A, PDE6H, PDE3B, PDE1C, PDE6D, PDE9A, PDE7B, PDE3A, PDE4B, PDE6G, PDE2A, PDE7A, NUDT5, ADPRM, NUDT9, AICDA, TXNRD2, TXNRD3, TXNRD1, PNP